One subsystem of E. coli iJR904 (bioasp/meneco-pp), a genome-scale metabolic model of an organism or community that the file does not name: 87 reactions.
The model file names no subsystems; reactions are grouped by the subsystem or pathway that their identifiers have in BiGG, VMH, KEGG or MetaCyc, so a group may be only a fragment of its pathway.

Boundary reactions, extraorganism, both ways: (S)-Propane-1,2-diol; Meso-2,6-Diaminoheptanedioate; 4-Aminobutanoate; Acetoacetate; Acetaldehyde; N-Acetyl-D-glucosamine; N-Acetyl-D-mannosamine; Adenosine; 2-Oxoglutarate; ala-L; Allantoin; arg-L; asp-L; Cob(I)alamin; Choline C5H14NO; Citrate; CO2; Cyanate; cys-L; Cytidine; Deoxyinosine; Dimethyl sulfide; Dimethyl sulfoxide; Deoxyuridine; Ethanol; Fe2+; D-Fructose; fuc1p-L; Fumarate; D-Glucose 6-phosphate; D-Galactose; galct-D; Galactitol; D-Galacturonate; D-Gluconate; D-Glucarate; D-Glucuronate; glu-L; Glycine betaine; Glycolate C2H3O3; Guanine; H2O; H+; his-L; Hypoxanthine; idon-L; Indole; Inosine; Potassium; lac-D; lac-L; Lactose C12H22O11; leu-L; mal-L; Maltose C12H22O11; Maltohexaose; Maltotriose C18H32O16; D-Mannose 6-phosphate; D-Mannose; Melibiose C12H22O11; met-D; met-L; NMN C11H14N2O8P; Nitrate; O2; Octadecanoate (n-C18:0); phe-L; Phosphate; Phenylpropanoate; pro-L; Putrescine; Pyruvate; rib-D; sbt-D; ser-L; Sulfate; Spermidine; Succinate; Taurine C2H7NO3S; thr-L; Thymidine C10H14N2O5; Trehalose; Tetradecanoate (n-C14:0); Uracil; Urea CH4N2O; Xanthine; Xanthosine.

Subsystem: Exchange/demand reaction